Pathway: Fatty acid biosynthesis - Undibacterium sp. YM2
KEGG pathway uny00061
Organism: Undibacterium sp. YM2 (Prokaryotes > Bacteria > Betaproteobacteria > Undibacterium)
The steps and any description are KEGG's general ones. This genome's genes are matched to them by orthology.
Only part of this genome's gene assignments is listed here.
Class: Metabolism > Lipid metabolism

## Fatty acid biosynthesis, elongation (module M00083, complete in this genome)
(1) Acetyl-[acyl-carrier protein] + Malonyl-[acyl-carrier protein] => Acetoacetyl-[acp]. Acetyl-[acyl-carrier protein] + Malonyl-[acyl-carrier protein] <=> Acetoacetyl-[acp] + CO2 + Acyl-carrier protein (R04355, EC 2.3.1.179). Catalysed by 3-oxoacyl-[acyl-carrier-protein] synthase II: fabF (UNDYM_2508), fabF (UNDYM_3400).
(2) Acetoacetyl-[acp] <=> (3R)-3-Hydroxybutanoyl-[acyl-carrier protein]. Reaction R04533.
(3) (3R)-3-Hydroxybutanoyl-[acyl-carrier protein] <=> But-2-enoyl-[acyl-carrier protein]. (3R)-3-Hydroxybutanoyl-[acyl-carrier protein] <=> But-2-enoyl-[acyl-carrier protein] + H2O (R04428, EC 4.2.1.59). Catalysed by 3-hydroxyacyl-[acyl-carrier-protein] dehydratase: fabZ (UNDYM_2557).
(4) But-2-enoyl-[acyl-carrier protein] <=> Butyryl-[acp]. Reaction R04429 or R04430.
(5) Butyryl-[acp] + Malonyl-[acyl-carrier protein] => 3-Oxohexanoyl-[acp]. Butyryl-[acp] + Malonyl-[acyl-carrier protein] <=> 3-Oxohexanoyl-[acp] + CO2 + Acyl-carrier protein (R04952, EC 2.3.1.179). Catalysed by 3-oxoacyl-[acyl-carrier-protein] synthase II: fabF.
(6) 3-Oxohexanoyl-[acp] <=> (3R)-3-Hydroxyhexanoyl-[acyl-carrier protein]. Reaction R04953.
(7) (3R)-3-Hydroxyhexanoyl-[acyl-carrier protein] <=> trans-Hex-2-enoyl-[acp]. (3R)-3-Hydroxyhexanoyl-[acyl-carrier protein] <=> trans-Hex-2-enoyl-[acp] + H2O (R04954, EC 4.2.1.59). Catalysed by 3-hydroxyacyl-[acyl-carrier-protein] dehydratase: fabZ.
(8) trans-Hex-2-enoyl-[acp] <=> Hexanoyl-[acp]. Reaction R04955 or R04956.
(9) Hexanoyl-[acp] + Malonyl-[acyl-carrier protein] => 3-Oxooctanoyl-[acp]. Hexanoyl-[acp] + Malonyl-[acyl-carrier protein] <=> 3-Oxooctanoyl-[acp] + CO2 + Acyl-carrier protein (R04957, EC 2.3.1.179). Catalysed by 3-oxoacyl-[acyl-carrier-protein] synthase II: fabF.
(10) 3-Oxooctanoyl-[acp] <=> (3R)-3-Hydroxyoctanoyl-[acyl-carrier protein]. Reaction R04536.
(11) (3R)-3-Hydroxyoctanoyl-[acyl-carrier protein] <=> trans-Oct-2-enoyl-[acp]. (3R)-3-Hydroxyoctanoyl-[acyl-carrier protein] <=> trans-Oct-2-enoyl-[acp] + H2O (R04537, EC 4.2.1.59). Catalysed by 3-hydroxyacyl-[acyl-carrier-protein] dehydratase: fabZ.
(12) trans-Oct-2-enoyl-[acp] <=> Octanoyl-[acp]. Reaction R04958 or R04959.
(13) Octanoyl-[acp] + Malonyl-[acyl-carrier protein] => 3-Oxodecanoyl-[acp]. Octanoyl-[acp] + Malonyl-[acyl-carrier protein] <=> 3-Oxodecanoyl-[acp] + CO2 + Acyl-carrier protein (R04960, EC 2.3.1.179). Catalysed by 3-oxoacyl-[acyl-carrier-protein] synthase II: fabF.
(14) 3-Oxodecanoyl-[acp] <=> (3R)-3-Hydroxydecanoyl-[acyl-carrier protein]. Reaction R04534.
(15) (3R)-3-Hydroxydecanoyl-[acyl-carrier protein] <=> trans-Dec-2-enoyl-[acp]. (3R)-3-Hydroxydecanoyl-[acyl-carrier protein] <=> trans-Dec-2-enoyl-[acp] + H2O (R04535, EC 4.2.1.59). Catalysed by 3-hydroxyacyl-[acyl-carrier-protein] dehydratase: fabZ.
(16) trans-Dec-2-enoyl-[acp] <=> Decanoyl-[acp]. Reaction R04961 or R04962.
(17) Decanoyl-[acp] + Malonyl-[acyl-carrier protein] => 3-Oxododecanoyl-[acp]. Decanoyl-[acp] + Malonyl-[acyl-carrier protein] <=> 3-Oxododecanoyl-[acp] + CO2 + Acyl-carrier protein (R04963, EC 2.3.1.179). Catalysed by 3-oxoacyl-[acyl-carrier-protein] synthase II: fabF.
(18) 3-Oxododecanoyl-[acp] <=> (3R)-3-Hydroxydodecanoyl-[acyl-carrier protein]. Reaction R04964.
(19) (3R)-3-Hydroxydodecanoyl-[acyl-carrier protein] <=> trans-Dodec-2-enoyl-[acp]. (3R)-3-Hydroxydodecanoyl-[acyl-carrier protein] <=> trans-Dodec-2-enoyl-[acp] + H2O (R04965, EC 4.2.1.59). Catalysed by 3-hydroxyacyl-[acyl-carrier-protein] dehydratase: fabZ.
(20) trans-Dodec-2-enoyl-[acp] <=> Dodecanoyl-[acyl-carrier protein]. Reaction R04724 or R04725.
(21) Dodecanoyl-[acyl-carrier protein] + Malonyl-[acyl-carrier protein] => 3-Oxotetradecanoyl-[acp]. Dodecanoyl-[acyl-carrier protein] + Malonyl-[acyl-carrier protein] <=> 3-Oxotetradecanoyl-[acp] + CO2 + Acyl-carrier protein (R04726, EC 2.3.1.179). Catalysed by 3-oxoacyl-[acyl-carrier-protein] synthase II: fabF.
(22) 3-Oxotetradecanoyl-[acp] <=> (3R)-3-Hydroxytetradecanoyl-[acyl-carrier protein]. Reaction R04566.
(23) (3R)-3-Hydroxytetradecanoyl-[acyl-carrier protein] <=> trans-Tetradec-2-enoyl-[acp]. (3R)-3-Hydroxytetradecanoyl-[acyl-carrier protein] <=> trans-Tetradec-2-enoyl-[acp] + H2O (R04568, EC 4.2.1.59). Catalysed by 3-hydroxyacyl-[acyl-carrier-protein] dehydratase: fabZ.
(24) trans-Tetradec-2-enoyl-[acp] <=> Tetradecanoyl-[acp]. Reaction R04966 or R04967.
(25) Tetradecanoyl-[acp] + Malonyl-[acyl-carrier protein] => 3-Oxohexadecanoyl-[acp]. Tetradecanoyl-[acp] + Malonyl-[acyl-carrier protein] <=> 3-Oxohexadecanoyl-[acp] + CO2 + Acyl-carrier protein (R04968, EC 2.3.1.179). Catalysed by 3-oxoacyl-[acyl-carrier-protein] synthase II: fabF.
(26) 3-Oxohexadecanoyl-[acp] <=> (3R)-3-Hydroxypalmitoyl-[acyl-carrier protein]. Reaction R04543.
(27) (3R)-3-Hydroxypalmitoyl-[acyl-carrier protein] <=> trans-Hexadec-2-enoyl-[acp]. (3R)-3-Hydroxypalmitoyl-[acyl-carrier protein] <=> trans-Hexadec-2-enoyl-[acp] + H2O (R04544, EC 4.2.1.59). Catalysed by 3-hydroxyacyl-[acyl-carrier-protein] dehydratase: fabZ.
(28) trans-Hexadec-2-enoyl-[acp] <=> Hexadecanoyl-[acp]. Reaction R04969 or R04970.

## Fatty acid biosynthesis, initiation (module M00082, complete in this genome)
(1) Acetyl-CoA <=> Malonyl-CoA. ATP + Acetyl-CoA + HCO3- <=> ADP + Orthophosphate + Malonyl-CoA (R00742, EC 6.4.1.2). Catalysed by acetyl-CoA carboxylase, biotin carboxylase subunit: accC (UNDYM_4517); acetyl-CoA carboxylase carboxyl transferase subunit alpha: accA (UNDYM_2849); acetyl-CoA carboxylase carboxyl transferase subunit beta: accD (UNDYM_2936); acetyl-CoA carboxylase biotin carboxyl carrier protein: fabE (UNDYM_4518).
(2) Malonyl-CoA => Malonyl-[acyl-carrier protein]. Malonyl-CoA + Acyl-carrier protein <=> CoA + Malonyl-[acyl-carrier protein] (R01626, EC 2.3.1.39). Catalysed by [acyl-carrier-protein] S-malonyltransferase: mdcH (UNDYM_0379), fabD (UNDYM_2505).
(3) From the substrate of step 1: Acetyl-CoA => Acetyl-[acyl-carrier protein]. Reaction R01624.
(4) Acetyl-[acyl-carrier protein] + Malonyl-[acyl-carrier protein] => Acetoacetyl-[acp]. Reaction R04355 (fabF), as in step 1 of module M00083.
  Alternative to steps 3-4: Acetyl-CoA + Malonyl-[acyl-carrier protein] => Acetoacetyl-[acp]. Acetyl-CoA + Malonyl-[acyl-carrier protein] <=> Acetoacetyl-[acp] + CoA + CO2 (R10707, EC 2.3.1.180). Catalysed by 3-oxoacyl-[acyl-carrier-protein] synthase III: fabH (UNDYM_2504).

## Further reactions
  Hexadecanoic acid => Palmitoyl-CoA. ATP + Hexadecanoic acid + CoA <=> AMP + Palmitoyl-CoA + Diphosphate (R01280, EC 6.2.1.3). Catalysed by long-chain-fatty-acid---CoA ligase: fadD (UNDYM_3480).
  Acyl-[acyl-carrier protein] + Malonyl-[acyl-carrier protein] => 3-Oxoacyl-[acyl-carrier protein]. Acyl-[acyl-carrier protein] + Malonyl-[acyl-carrier protein] <=> 3-Oxoacyl-[acyl-carrier protein] + CO2 + Acyl-carrier protein (R02768, EC 2.3.1.179). Catalysed by 3-oxoacyl-[acyl-carrier-protein] synthase II: fabF.
  (3R)-3-Hydroxyacyl-[acyl-carrier protein] <=> trans-2,3-Dehydroacyl-[acyl-carrier protein]. (3R)-3-Hydroxyacyl-[acyl-carrier protein] <=> trans-2,3-Dehydroacyl-[acyl-carrier protein] + H2O (R10208, EC 4.2.1.59). Catalysed by 3-hydroxyacyl-[acyl-carrier-protein] dehydratase: fabZ.
  Hexadecanoyl-[acp] + Malonyl-[acyl-carrier protein] => 3-Oxostearoyl-[acp]. Hexadecanoyl-[acp] + Malonyl-[acyl-carrier protein] <=> 3-Oxostearoyl-[acp] + Acyl-carrier protein + CO2 (R07762, EC 2.3.1.179). Catalysed by 3-oxoacyl-[acyl-carrier-protein] synthase II: fabF.
  (3R)-3-Hydroxyoctadecanoyl-[acyl-carrier protein] <=> (2E)-Octadecenoyl-[acp]. (3R)-3-Hydroxyoctadecanoyl-[acyl-carrier protein] <=> (2E)-Octadecenoyl-[acp] + H2O (R07764, EC 2.3.1.-, 4.2.1.-). Catalysed by 3-hydroxyacyl-[acyl-carrier-protein] dehydratase: fabZ.
  Long-chain fatty acid => Long-chain acyl-CoA. ATP + Long-chain fatty acid + CoA <=> AMP + Diphosphate + Long-chain acyl-CoA (R00390, EC 6.2.1.3). Catalysed by long-chain-fatty-acid---CoA ligase: fadD.

## Modules complete in this genome
  beta-Oxidation, acyl-CoA synthesis (M00086)
  Fatty acid biosynthesis, initiation (M00082)
  Fatty acid biosynthesis, elongation (M00083)
